One subsystem of iCN718 strain model 470.1822, a genome-scale metabolic model of Acinetobacter baumannii strain 470.1822: 3 reactions and 3 genes.

- Fumarate [extracellular space] + H+ [extracellular space] → Fumarate [cytosol] + H+ [cytosol]. Fumarate reversible transport via symport, encoded by ABAYE2858.
- Fumarate [extracellular space] + 2 H+ [extracellular space] → Fumarate [cytosol] + 2 H+ [cytosol]. Fumarate transport via proton symport (2 H), encoded by ABAYE1360 or ABAYE1202.
- Fumarate [extracellular space] + Succinate [cytosol] → Fumarate [cytosol] + Succinate [extracellular space]. Succinate:fumarate antiporter, no gene assigned.

Subsystem: FUM transport